KBase model GCF_000801295.1: Valine, leucine and isoleucine degradation
Organism: endosymbiont of unidentified scaly snail isolate Monju
7 reactions and 4 genes.
The model file names no subsystems; reactions are grouped by the subsystem or pathway that their identifiers have in BiGG, VMH, KEGG or MetaCyc, so a group may be only a fragment of its pathway.

1. (2S,3S)-3-hydroxy-2-methylbutanoyl-CoA:NAD+ oxidoreductase (rxn02933_c0), EC 1.1.1.178, 1.1.1.35
   NAD + 2-methyl-3-hydroxy-butyryl-CoA <=> NADH + H+ + 2-Methylacetoacetyl-CoA  (cytosol)
   Genes: EBS_RS06035
   KEGG R04203

2. acetyl-CoA:propanoyl-CoA 2-C-acetyltransferase (rxn00676_c0), EC 2.3.1.16, 2.3.1.9
   Acetyl-CoA + Propionyl-CoA <=> CoA + 2-Methylacetoacetyl-CoA  (cytosol)
   Genes: EBS_RS08880
   KEGG R00927

3. L-Isoleucine:2-oxoglutarate aminotransferase (rxn01575_c0), EC 2.6.1.42
   2-Oxoglutarate + L-Isoleucine <=> L-Glutamate + 3MOP  (cytosol)
   Genes: EBS_RS05480 and EBS_RS10180
   KEGG R02199

4. L-Valine:2-oxoglutarate aminotransferase (rxn00903_c0), EC 2.6.1.42, 2.6.1.6
   2-Oxoglutarate + L-Valine <=> L-Glutamate + 3-Methyl-2-oxobutanoate  (cytosol)
   Genes: EBS_RS05480 and EBS_RS10180
   KEGG R01214

5. L-Leucine:2-oxoglutarate aminotransferase (rxn00806_c0), EC 2.6.1.42, 2.6.1.6, 2.6.1.67
   2-Oxoglutarate + L-Leucine <=> L-Glutamate + 4MOP  (cytosol)
   Genes: EBS_RS05480 and EBS_RS10180
   KEGG R01090

6. (S)-3-Hydroxyisobutyryl-CoA hydro-lyase (rxn02949_c0), EC 4.2.1.17
   H2O + Methacrylyl-CoA <=> (S)-3-Hydroxyisobutyryl-CoA  (cytosol)
   Genes: EBS_RS06035
   KEGG R04224

7. (2S,3S)-3-Hydroxy-2-methylbutanoyl-CoA hydro-liase (rxn02934_c0), EC 4.2.1.17
   2-methyl-3-hydroxy-butyryl-CoA <=> H2O + Tiglyl-CoA  (cytosol)
   Genes: EBS_RS06035
   KEGG R04204

Genes: EBS_RS06035, EBS_RS05480, EBS_RS10180, EBS_RS08880